Amino sugar and nucleotide sugar metabolism in Borrelia duttonii (strain Ly)
Subsystem of Path2Models BMID000000141593, a genome-scale metabolic model of Borrelia duttonii (strain Ly). It holds 19 reactions and 27 genes.
The model assigns no subsystems; reactions are grouped by the KEGG pathway of their KEGG reaction, so a group may be only a fragment of its pathway. Arrows are two-way because the pipeline did not curate directions.

1. D-mannose 6-phosphate 1,6-phosphomutase (MNXR4351_i), EC 5.4.2.8
   alpha-D-mannose 1-phosphate(2-) ⇌ D-mannopyranose 6-phosphate(2-)  (intracellular)
   Genes: BDU_848 or MetaCyc_GJ78_848_MONOMER

2. D-mannose-6-phosphate aldose-ketose-isomerase (MNXR35641_i), EC 5.3.1.8
   beta-D-fructofuranose 6-phosphate(2-) ⇌ D-mannopyranose 6-phosphate(2-)  (intracellular)
   Genes: BDU_401 or MetaCyc_GJ78_401_MONOMER

3. N-Acetyl-D-glucosamine-6-phosphate amidohydrolase (MNXR542_i), EC 3.5.1.25
   H2O + N-acetyl-D-glucosamine 6-phosphate ⇌ acetate + 2-ammonio-2-deoxy-D-glucopyranose 6-phosphate(1-)  (intracellular)
   Genes: BDU_152 or MetaCyc_GJ78_152_MONOMER

4. D-glucosamine-6-phosphate aminohydrolase (ketol isomerizing) (MNXR37125_i), EC 3.5.99.6
   H2O + 2-ammonio-2-deoxy-D-glucopyranose 6-phosphate(1-) ⇌ NH4(+) + beta-D-fructofuranose 6-phosphate(2-)  (intracellular)
   Genes: BDU_153 or MetaCyc_GJ78_153_MONOMER

5. alpha-D-Glucose 6-phosphate ketol-isomerase (MNXR35757_i), EC 5.3.1.9
   beta-D-fructofuranose 6-phosphate(2-) ⇌ alpha-D-glucose 6-phosphate(2-)  (intracellular)
   Genes: BDU_733 or MetaCyc_GJ78_733_MONOMER

6. Protein-N(pai)-phosphohistidine:sugar N(pai)-phosphotransferase (MNXR15133_i), EC 2.7.1.69
   2 H(+) + alpha-D-glucose 6-phosphate(2-) + Protein histidine ⇌ D-glucopyranose + Protein N(pi)-phospho-L-histidine  (intracellular)
   Genes: BDU_119 or BDU_13011 or BDU_561 or BDU_648

7. Protein-N(pai)-phosphohistidine:sugar N(pai)-phosphotransferase (MNXR18215_i), EC 2.7.1.69
   2 H(+) + N-acetyl-beta-muramate 6-phosphate + Protein histidine ⇌ N-acetylmuramate + Protein N(pi)-phospho-L-histidine  (intracellular)
   Genes: BDU_561

8. Protein-N(pai)-phosphohistidine:sugar N(pai)-phosphotransferase (MNXR15961_i), EC 2.7.1.69
   2 H(+) + N-acetyl-D-glucosamine 6-phosphate + Protein histidine ⇌ N-acetyl-D-glucosamine + Protein N(pi)-phospho-L-histidine  (intracellular)
   Genes: BDU_838

9. chitobiose N-acetylglucosaminohydrolase (MNXR5635_i), EC 3.2.1.52
   N,N'-diacetylchitobiose + H2O ⇌ 2 N-acetyl-D-glucosamine  (intracellular)
   Genes: BDU_623 or MetaCyc_GJ78_8_MONOMER

10. alpha-D-Glucose 1-phosphate 1,6-phosphomutase (MNXR34277_i), EC 5.4.2.10, 5.4.2.2, 5.4.2.5, 5.4.2.6, 5.4.2.8
   alpha-D-glucose 6-phosphate(2-) ⇌ alpha-D-glucose 1-phosphate(2-)  (intracellular)
   Genes: MetaCyc_GJ78_10_MONOMER

11. UTP:alpha-D-glucose-1-phosphate uridylyltransferase (MNXR37123_i), EC 2.7.7.9
   H(+) + diphosphate(3-) + UDP-D-glucose(2-) ⇌ H(+) + UTP (3-) + alpha-D-glucose 1-phosphate(2-)  (intracellular)
   Genes: BDU_207 or MetaCyc_GJ78_207_MONOMER

12. L-glutamine:D-fructose-6-phosphate isomerase (deaminating) (MNXR37162_i), EC 2.6.1.16
   L-glutamine zwitterion + beta-D-fructofuranose 6-phosphate(2-) ⇌ 2-ammonio-2-deoxy-D-glucopyranose 6-phosphate(1-) + L-glutamate  (intracellular)
   Genes: BDU_153

13. acetyl-CoA:D-glucosamine-6-phosphate N-acetyltransferase (MNXR375_i), EC 2.3.1.4
   H(+) + CoA + N-acetyl-D-glucosamine 6-phosphate ⇌ acetyl-CoA(4-) + 2-ammonio-2-deoxy-D-glucopyranose 6-phosphate(1-)  (intracellular)
   Genes: BDU_152

14. Phosphoenolpyruvate:UDP-N-acetyl-D-glucosamine 1-carboxyvinyl-transferase (MNXR55980_i), EC 2.5.1.7
   UDP-N-acetyl-alpha-D-glucosamine(2-) + phosphoenolpyruvate ⇌ UDP-N-acetyl-3-O-(1-carboxylatovinyl)-alpha-D-glucosamine + phosphate  (intracellular)
   Genes: BDU_476 or MetaCyc_GJ78_476_MONOMER

15. UDP-N-acetylmuramate:NADP+ oxidoreductase (MNXR56251_i), EC 1.1.1.158
   H(+) + NADH(2-) + UDP-N-acetyl-3-O-(1-carboxylatovinyl)-alpha-D-glucosamine ⇌ UDP-N-acetyl-alpha-D-muramate + NAD(+)  (intracellular)
   Genes: BDU_599

16. UDP-N-acetylmuramate:NADP+ oxidoreductase (MNXR55988_i), EC 1.1.1.158
   H(+) + UDP-N-acetyl-3-O-(1-carboxylatovinyl)-alpha-D-glucosamine + NADPH ⇌ NADP(+) + UDP-N-acetyl-alpha-D-muramate  (intracellular)
   Genes: BDU_599 or MetaCyc_GJ78_599_MONOMER

17. N-Acetyl-D-glucosamine 6-phosphate 2-epimerase (MNXR55038_i), EC 5.1.3.9
   N-acetyl-D-glucosamine 6-phosphate ⇌ N-acetyl-D-mannosamine-6-phosphate  (intracellular)
   Genes: BDU_647 or MetaCyc_GJ78_647_MONOMER

18. ATP:N-acyl-D-mannosamine 6-phosphotransferase (MNXR55039_i), EC 2.7.1.59, 2.7.1.60
   H(+) + N-acetyl-D-mannosamine-6-phosphate + ADP ⇌ ATP + N-acetyl-alpha-D-mannosamine  (intracellular)
   Genes: MetaCyc_GJ78_843_MONOMER

19. GTP:alpha-D-mannose-1-phosphate guanylyltransferase (MNXR3412_i), EC 2.7.7.13
   H(+) + GTP + alpha-D-mannose 1-phosphate(2-) ⇌ diphosphate(3-) + GDP-alpha-D-mannose  (intracellular)

Genes: BDU_119, BDU_13011, BDU_561, BDU_648, BDU_733, MetaCyc_GJ78_733_MONOMER, BDU_401, MetaCyc_GJ78_401_MONOMER, BDU_848, MetaCyc_GJ78_848_MONOMER, BDU_207, MetaCyc_GJ78_207_MONOMER, BDU_153, MetaCyc_GJ78_153_MONOMER, BDU_152, MetaCyc_GJ78_152_MONOMER, BDU_476, MetaCyc_GJ78_476_MONOMER, BDU_599, MetaCyc_GJ78_599_MONOMER, BDU_647, MetaCyc_GJ78_647_MONOMER, BDU_623, MetaCyc_GJ78_8_MONOMER, BDU_838, MetaCyc_GJ78_10_MONOMER, MetaCyc_GJ78_843_MONOMER